One subsystem of SRR22360817_bin.7 (ParkinsonLab/Chicken_microbiome), a genome-scale metabolic model of an organism or community that the file does not name: 21 reactions and 2 genes.

1. Butyryl-[acyl-carrier protein]:malonyl-CoA C-acyltransferase(decarboxylating, oxoacyl- and enoyl-reducing), EC 1.3.1.9
   H+ + NADH + But-2-enoyl-[acyl-carrier protein] -> NAD + Butyryl-ACP  (cytosol)
   Genes: k141_24995_684_1568
   KEGG R04429; MetaNetX MNXR108883

2. butyryl-[acyl-carrier protein]:malonyl-[acyl-carrier-protein] C-acyltransferase (decarboxylating), EC 2.3.1.180
   H+ + Butyryl-ACP + Malonyl-acyl-carrierprotein- -> CO2 + ACP + 3-Oxohexanoyl-[acp]  (cytosol)
   Genes: k141_104231_92_1042
   KEGG R04952; MetaNetX MNXR109245

3. Tetradecanoyl-[acyl-carrier protein]:malonyl-CoA C-acyltransferase(decarboxylating, oxoacyl- and enoyl-reducing), EC 1.3.1.9
   H+ + NADH + (2E)-Tetradecenoyl-[acp] -> NAD + Myristoyl-ACP  (cytosol)
   Genes: k141_24995_684_1568
   KEGG R04966; MetaNetX MNXR109255

4. Tetradecanoyl-[acyl-carrier protein]:malonyl-[acyl-carrier-protein] C-acyltransferase (decarboxylating), EC 2.3.1.180
   H+ + Myristoyl-ACP + Malonyl-acyl-carrierprotein- -> CO2 + ACP + 3-oxohexadecanoyl-acp  (cytosol)
   Genes: k141_104231_92_1042
   KEGG R04968; MetaNetX MNXR109257

5. Dodecanoyl-[acyl-carrier protein]:malonyl-CoA C-acyltransferase(decarboxylating, oxoacyl- and enoyl-reducing), EC 1.3.1.9
   H+ + NADH + (2E)-Dodecenoyl-[acp] -> NAD + Dodecanoyl-ACP  (cytosol)
   Genes: k141_24995_684_1568
   KEGG R04724; MetaNetX MNXR109080

6. dodecanoyl-[acyl-carrier-protein]:malonyl-[acyl-carrier-protein] C-acyltransferase (decarboxylating), EC 2.3.1.180
   H+ + Dodecanoyl-ACP + Malonyl-acyl-carrierprotein- -> CO2 + ACP + 3-oxotetradecanoyl-acp  (cytosol)
   Genes: k141_104231_92_1042
   KEGG R04726; MetaNetX MNXR109082

7. Octanoyl-[acyl-carrier protein]:malonyl-CoA C-acyltransferase(decarboxylating, oxoacyl- and enoyl-reducing), EC 1.3.1.9
   H+ + NADH + (2E)-Octenoyl-[acp] -> NAD + Octanoyl-ACP  (cytosol)
   Genes: k141_24995_684_1568
   KEGG R04958; MetaNetX MNXR109249

8. Octanoyl-[acyl-carrier protein]:malonyl-[acyl-carrier-protein] C-acyltransferase (decarboxylating), EC 2.3.1.180
   H+ + Octanoyl-ACP + Malonyl-acyl-carrierprotein- -> CO2 + 3-oxodecanoyl-acp + ACP  (cytosol)
   Genes: k141_104231_92_1042
   KEGG R04960; MetaNetX MNXR109251

9. Hexanoyl-[acyl-carrier protein]:malonyl-CoA C-acyltransferase(decarboxylating, oxoacyl- and enoyl-reducing), EC 1.3.1.9
   H+ + NADH + (2E)-Hexenoyl-[acp] -> NAD + Hexanoyl-ACP  (cytosol)
   Genes: k141_24995_684_1568
   KEGG R04955; MetaNetX MNXR109246

10. hexanoyl-[acyl-carrier protein]:malonyl-[acyl-carrier-protein] C-acyltransferase (decarboxylating), EC 2.3.1.180
   H+ + Hexanoyl-ACP + Malonyl-acyl-carrierprotein- -> CO2 + ACP + 3-oxooctanoyl-acp  (cytosol)
   Genes: k141_104231_92_1042
   KEGG R04957; MetaNetX MNXR109248

11. Decanoyl-[acyl-carrier protein]:malonyl-CoA C-acyltransferase(decarboxylating, oxoacyl- and enoyl-reducing), EC 1.3.1.9
   H+ + NADH + (2E)-Decenoyl-[acp] -> NAD + Decanoyl-ACP  (cytosol)
   Genes: k141_24995_684_1568
   KEGG R04961; MetaNetX MNXR109252

12. Decanoyl-[acyl-carrier protein]:malonyl-[acyl-carrier-protein] C-acyltransferase (decarboxylating), EC 2.3.1.180
   H+ + Decanoyl-ACP + Malonyl-acyl-carrierprotein- -> CO2 + ACP + 3-oxododecanoyl-acp  (cytosol)
   Genes: k141_104231_92_1042
   KEGG R04963; MetaNetX MNXR109254

13. Hexadecanoyl-[acyl-carrier protein]:malonyl-CoA C-acyltransferase(decarboxylating, oxoacyl- and enoyl-reducing), EC 1.3.1.9
   H+ + NADH + (2E)-Hexadecenoyl-[acp] -> NAD + hexadecanoyl-acp  (cytosol)
   Genes: k141_24995_684_1568
   KEGG R04969; MetaNetX MNXR109258

14. Acyl-[acyl-carrier-protein]:malonyl-[acyl-carrier-protein] C-acyltransferase (decarboxylating), EC 2.3.1.180
   H+ + Malonyl-acyl-carrierprotein- + Acetyl-ACP -> CO2 + ACP + Acetoacetyl-ACP  (cytosol)
   Genes: k141_104231_92_1042
   KEGG R04355; MetaNetX MNXR100912

15. acyl-[acyl-carrier-protein]:NAD+ oxidoreductase, EC 1.3.1.9
   H+ + NADH + trans-2,3-Dehydroacyl-[acyl-carrier protein] -> NAD + Acyl-[acyl-carrier protein]  (cytosol)
   Genes: k141_24995_684_1568
   KEGG R01403; MetaNetX MNXR106970

16. rxn07579, EC 1.3.1.9
   H+ + NADH + (2E)-Octadecenoyl-[acp] -> NAD + Stearoyl-[acyl-carrier protein]  (cytosol)
   Genes: k141_24995_684_1568
   KEGG R07765; MetaNetX MNXR111353

17. enoyl-[acyl-carrier-protein] reductase (NADH) (n-C12:1), EC 1.3.1.9
   H+ + NADH + trans-3-cis-5-dodecenoyl-[acyl-carrier protein] <-> NAD + cis-dodec-5-enoyl-[acyl-carrier protein]  (cytosol)
   Genes: k141_24995_684_1568

18. enoyl-[acyl-carrier-protein] reductase (NADH) (n-C14:1), EC 1.3.1.9
   H+ + NADH + trans-3-cis-7-myristoleoyl-[acyl-carrier protein] <-> NAD + Tetradecenoyl-ACP  (cytosol)
   Genes: k141_24995_684_1568

19. trans hexadecenoyl-[acp] reductase, EC 1.3.1.9
   H+ + NADH + (2E)-Hexadecenoyl-[acp] -> NAD + Palmitoyl-ACP  (cytosol)
   Genes: k141_24995_684_1568

20. enoyl-[acyl-carrier-protein] reductase (NADH) (n-C16:1), EC 1.3.1.9
   H+ + NADH + trans-3-cis-9-palmitoleoyl-[acyl-carrier protein] <-> NAD + Hexadecenoyl-ACP  (cytosol)
   Genes: k141_24995_684_1568

21. enoyl-[acyl-carrier-protein] reductase (NADH) (n-C18:1), EC 1.3.1.9
   H+ + NADH + trans-3-cis-11-vacceoyl-[acyl-carrier protein] <-> NAD + Octadecenoyl-ACP  (cytosol)
   Genes: k141_24995_684_1568

Subsystem: (5Z)-dodecenoate biosynthesis II